One subsystem of 1262751.0 (lanl/friendlyNets), a genome-scale metabolic model of Bacteroides sp. CAG:770: 7 reactions and 6 genes.
The model file names no subsystems; reactions are grouped by the subsystem or pathway that their identifiers have in BiGG, VMH, KEGG or MetaCyc, so a group may be only a fragment of its pathway.

- Ala-Ala + UDP-N-acetylmuramoyl-L-alanyl-gamma-D-glutamyl-L-lysine + ATP => ADP + Phosphate + H+ + UDPMurAc(oyl-L-Ala-D-gamma-Glu-L-Lys-D-Ala-D-Ala) in the cytosol. UDP-N-acetylmuramoyl-L-alanyl-D-glutamyl-L-lysine:alanyl-D-alanine (EC 6.3.2.10), encoded by CDC65758.1 or CDC63247.1.
- Undecaprenylphosphate + UDPMurAc(oyl-L-Ala-D-gamma-Glu-L-Lys-D-Ala-D-Ala) <=> MurAc(oyl-L-Ala-D-gamma-Glu-L-Lys-D-Ala-D-Ala)-diphospho- undecaprenol + UMP in the cytosol. UDPMurAc(oyl-L-Ala-D-gamma-Glu-L-Lys-D-Ala-D-Ala):undecaprenyl-phosphate phospho-N-acetylmuramoyl-pentapeptide-transferase (EC 2.7.8.13), encoded by CDC65546.1.
- UDP-N-acetylmuramoyl-L-alanyl-D-glutamyl-6-carboxy-L-lysyl-D-alanyl- D-alanine + Undecaprenylphosphate <=> UMP + Undecaprenyl-diphospho-N-acetylmuramoyl-L-alanyl-D-glutamyl-meso-2-6-diaminopimeloyl-D-alanyl-D-alanine in the cytosol. UDP-N-acetylmuramoyl-L-alanyl-gamma-D-glutamyl-meso-2,6-diaminopimeloyl-D-alanyl-D-alanine:undecaprenyl-phosphate phospho-N-acetylmuramoyl-pentapeptide-transferase (EC 2.7.8.13), encoded by CDC65546.1.
- UDP-N-acetylglucosamine + Undecaprenyl-diphospho-N-acetylmuramoyl-L-alanyl-D-glutamyl-meso-2-6-diaminopimeloyl-D-alanyl-D-alanine <=> UDP + Undecaprenyl-diphospho-N-acetylmuramoyl--N-acetylglucosamine-L-ala-D-glu-meso-2-6-diaminopimeloyl-D-ala-D-ala in the cytosol. UDP-N-acetyl-D-glucosamine:undecaprenyl-diphospho-N-acetylmuramoyl-L-alanyl-gamma-D-glutamyl-meso-2,6-diaminopimeloyl-D-alanyl-D-alanine 4-beta-N-acetylglucosaminlytransferase (EC 2.4.1.227), encoded by CDC65542.1.
- UDP-N-acetylglucosamine + MurAc(oyl-L-Ala-D-gamma-Glu-L-Lys-D-Ala-D-Ala)-diphospho- undecaprenol <=> UDP + Undecaprenyl-diphospho-N-acetylmuramoyl-(N-acetylglucosamine)-L-alanyl-gamma-D-glutamyl-L-lysyl-D-alanyl-D-alanine in the cytosol. UDP-N-acetyl-D-glucosamine:N-acetyl-alpha-D-muramyl(oyl-L-Ala-gamma-D-Glu-L-Lys-D-Ala-D-Ala)-diphosphoundecaprenol 4-beta-N-acetylglucosaminlytransferase (EC 2.4.1.227), encoded by CDC65542.1.
- Undecaprenyl-diphospho-N-acetylmuramoyl-(N-acetylglucosamine)-L-alanyl-gamma-D-glutamyl-L-lysyl-D-alanyl-D-alanine + ATP + NH3 => Undecaprenyl-diphospho-N-acetylmuramoyl-(N-acetylglucosamine)-L-alanyl-D-isoglutaminyl-L-lysyl-D-alanyl-D-alanine + ADP + Phosphate + H+ in the cytosol. Undecaprenyl-diphospho-N-acetylmuramoyl-(N-acetylglucosamine)-L-alanyl-gamma-D-glutamyl-L-lysyl-D-alanyl-D-alanine:ammonia ligase (ADP-forming) (EC 6.3.5.-), encoded by CDC64548.1.
- H2O + Bactoprenyl diphosphate => Phosphate + 2 H+ + Undecaprenylphosphate in the cytosol. Undecaprenyl-diphosphate phosphohydrolase (EC 3.6.1.27), encoded by CDC66229.1.

Subsystem: Peptidoglycan biosynthesis